Pentose phosphate pathway in Pseudomonas aeruginosa PAO1
Subsystem of pair7_40-310GAP (csiro/PLUM), a genome-scale metabolic model of Pseudomonas aeruginosa PAO1. It holds 7 reactions and 7 genes.
The model file names no subsystems; reactions are grouped by the subsystem or pathway that their identifiers have in BiGG, VMH, KEGG or MetaCyc, so a group may be only a fragment of its pathway.

1. 2-dehydro-3-deoxy-phosphogluconate aldolase, EC 4.1.2.14, 4.1.2.55
   2-Dehydro-3-deoxy-D-gluconate 6-phosphate → Glyceraldehyde 3-phosphate + Pyruvate  (cytosol)
   Genes: PA3131 or PA3181

2. transketolase, EC 2.2.1.1
   alpha-D-Ribose 5-phosphate + D-Xylulose 5-phosphate ⇌ Glyceraldehyde 3-phosphate + Sedoheptulose 7-phosphate  (cytosol)
   Genes: tktA [PA0548]

3. transketolase, EC 2.2.1.1
   D-Erythrose 4-phosphate + D-Xylulose 5-phosphate ⇌ D-Fructose 6-phosphate + Glyceraldehyde 3-phosphate  (cytosol)
   Genes: tktA [PA0548]

4. Glucose-6-phosphate isomerase, EC 5.1.3.15, 5.3.1.9
   D-Glucose 6-phosphate ⇌ beta-D-glucose 6-phosphate  (cytosol)
   Genes: pgi [PA4732]

5. 6-phosphogluconolactonase, EC 3.1.1.31
   6-phospho-D-glucono-1,5-lactone + H2O → 6-Phospho-D-gluconate + H+  (cytosol)
   Genes: pgl [PA3182]

6. ribose-5-phosphate isomerase, EC 5.3.1.6
   alpha-D-Ribose 5-phosphate ⇌ D-Ribulose 5-phosphate  (cytosol)
   Genes: rpiA [PA0330]

7. ribulose 5-phosphate 3-epimerase, EC 5.1.3.1
   D-Ribulose 5-phosphate ⇌ D-Xylulose 5-phosphate  (cytosol)
   Genes: rpe [PA0607]